Monobactam biosynthesis - Bacillus thuringiensis HD1011
KEGG pathway btw00261
Organism: Bacillus thuringiensis HD1011 (Prokaryotes > Bacteria > Bacilli > Bacillus)
The steps and any description are KEGG's general ones. This genome's genes are matched to them by orthology.
Class: Metabolism > Biosynthesis of other secondary metabolites

[Reactions]
* L-4-Hydroxyphenylglycine + L-Arginine + L-Serine => Nocardicin G. 5 ATP + 3 L-4-Hydroxyphenylglycine + L-Arginine + L-Serine + H2O <=> 5 AMP + 5 Diphosphate + Nocardicin G + L-4-Hydroxyphenylglycyl-L-arginine (R10880). Catalysed by MbtH protein: mbtH (BF38_3558).
* L-Aspartate => 4-Phospho-L-aspartate. ATP + L-Aspartate <=> ADP + 4-Phospho-L-aspartate (R00480, EC 2.7.2.4). Catalysed by aspartate kinase: BF38_2977, BF38_4969.
* Sulfate => Adenylyl sulfate. ATP + Sulfate <=> Diphosphate + Adenylyl sulfate (R00529, EC 2.7.7.4). Catalysed by sulfate adenylyltransferase: sat (BF38_2642).
* Pyruvate + L-Aspartate 4-semialdehyde => (2S,4S)-4-Hydroxy-2,3,4,5-tetrahydrodipicolinate. L-Aspartate 4-semialdehyde + Pyruvate <=> (2S,4S)-4-Hydroxy-2,3,4,5-tetrahydrodipicolinate + H2O (R10147, EC 4.3.3.7). Catalysed by 4-hydroxy-tetrahydrodipicolinate synthase: dapA (BF38_4000), dapA (BF38_4968).
* (2S,4S)-4-Hydroxy-2,3,4,5-tetrahydrodipicolinate => 2,3,4,5-Tetrahydrodipicolinate. 2,3,4,5-Tetrahydrodipicolinate + NAD+ + H2O <=> (2S,4S)-4-Hydroxy-2,3,4,5-tetrahydrodipicolinate + NADH + H+ (R04198, EC 1.17.1.8). Catalysed by 4-hydroxy-tetrahydrodipicolinate reductase: dapB (BF38_2751).
* (2S,4S)-4-Hydroxy-2,3,4,5-tetrahydrodipicolinate => 2,3,4,5-Tetrahydrodipicolinate. 2,3,4,5-Tetrahydrodipicolinate + NADP+ + H2O <=> (2S,4S)-4-Hydroxy-2,3,4,5-tetrahydrodipicolinate + NADPH + H+ (R04199, EC 1.17.1.8). Catalysed by 4-hydroxy-tetrahydrodipicolinate reductase: dapB.

[Other genes on the map]
* asd (BF38_3613): aspartate-semialdehyde dehydrogenase [K00133; EC 1.2.1.11]
* asd (BF38_4970): aspartate-semialdehyde dehydrogenase [K00133; EC 1.2.1.11]
